De Novo Triacylglycerol Biosynthesis TG(i-20:0/i-24:0/12:0) (SMP0040680, PW041584)

Organism: Homo sapiens
Category: Metabolic

Summary:
A triglyceride (TG, triacylglycerol, TAG, or triacylglyceride) is an ester derived from glycerol and three fatty acids. Triglycerides are the main constituents of body fat in humans and other animals, as well as vegetable fat. They are also present in the blood to enable the bidirectional transference of adipose fat and blood glucose from the liver, and are a major component of human skin oils. (Wikipedia) De novo biosynthesis of triglycerides is also known as the phosphatidic acid pathway, and it is mainly associated with the liver and adipose tissue. All membrane-localized enzymes are coloured dark green in the image. First, dihydroxyacetone phosphate (or glycerone phosphate) from glycolysis is used by the cytosolic enzyme glycerol-3-phosphate dehydrogenase [NAD(+)] to synthesize sn-glycerol 3-phosphate. Second, the mitochondrial outer membrane enzyme glycerol-3-phosphate acyltransferase esterifies an acyl-group to the sn-1 position of sn-glycerol 3-phosphate to form 1-acyl-sn-glycerol 3-phosphate (lysophosphatidic acid or LPA). The next three steps are localized to the endoplasmic reticulum membrane. The enzyme 1-acyl-sn-glycerol-3-phosphate acyltransferase converts LPA into phosphatidic acid (1,2-diacyl-sn-glycerol 3-phosphate) by esterifying an acyl-group to the sn-2 position of the glycerol backbone. Next, magnesium-dependent phosphatidate phosphatase catalyzes the conversion of phosphatidic acid into diacylglycerol. Last, the enzyme diacylglycerol O-acyltransferase synthesizes triacylglycerol from diacylglycerol and a fatty acyl-CoA.

Proteins:
Glycerol-3-phosphate acyltransferase 1, mitochondrial (GPAM, Q9HCL2); Glycerol-3-phosphate dehydrogenase [NAD(+)], cytoplasmic (GPD1, P21695); 1-acyl-sn-glycerol-3-phosphate acyltransferase alpha (AGPAT1, Q99943); Diacylglycerol O-acyltransferase 1 (DGAT1, O75907); Phosphatidate phosphatase LPIN1 (LPIN1, Q14693)

Metabolites:
Coenzyme A; DG(i-20:0/i-24:0/0:0); Dihydroxyacetone phosphate; Glycerol 3-phosphate; Hydrogen Ion; Isoeicosanoyl-CoA; Isotetracosanoyl-CoA; LPA(i-20:0/0:0); Lauroyl-CoA; NAD; NADH; PA(i-20:0/i-24:0); Phosphate; TG(i-20:0/i-24:0/12:0); Water

Reactions and transport:
1. NADH + Dihydroxyacetone phosphate + Hydrogen Ion => NAD + Glycerol 3-phosphate; catalysed by Glycerol-3-phosphate dehydrogenase [NAD(+)], cytoplasmic (GPD1)
2. Isoeicosanoyl-CoA + Glycerol 3-phosphate => Coenzyme A + LPA(i-20:0/0:0); catalysed by Glycerol-3-phosphate acyltransferase 1, mitochondrial (GPAM)
3. Isotetracosanoyl-CoA + LPA(i-20:0/0:0) => Coenzyme A + PA(i-20:0/i-24:0); catalysed by 1-acyl-sn-glycerol-3-phosphate acyltransferase alpha (AGPAT1)
4. PA(i-20:0/i-24:0) + Water => DG(i-20:0/i-24:0/0:0) + Phosphate; catalysed by Phosphatidate phosphatase LPIN1 (LPIN1)
5. Lauroyl-CoA + DG(i-20:0/i-24:0/0:0) => Coenzyme A + TG(i-20:0/i-24:0/12:0); catalysed by Diacylglycerol O-acyltransferase 1 (DGAT1)

Linked pathways:
Glycolysis via Dihydroxyacetone phosphate

References:
PMID 18238778, PMID 21873652, PMID 16214399, PMID 8944226, PMID 24549054, PMID 7772607, PMID 14702039, PMID 17974005